Path2Models BMID000000141801: Glycine, serine and threonine metabolism
Organism: Bordetella avium (strain 197N)
36 reactions and 61 genes.
The model assigns no subsystems; reactions are grouped by the KEGG pathway of their KEGG reaction, so a group may be only a fragment of its pathway. Arrows are two-way because the pipeline did not curate directions.

1. Ectoine hydro-lyase, EC 4.2.1.108
   H2O + ectoine zwitterion ⇌ N(4)-acetyl-L-2,4-diaminobutyric acid zwitterion  (intracellular)
   Genes: BAV2372 or MetaCyc_GCKI_2416_MONOMER
   KEGG R06979

2. L-2,4-diaminobutyrate acetyltransferase, EC 2.3.1.178
   H(+) + CoA + N(4)-acetyl-L-2,4-diaminobutyric acid zwitterion ⇌ acetyl-CoA(4-) + L-2,4-diazaniumylbutyrate  (intracellular)
   Genes: BAV2374 or MetaCyc_GCKI_2418_MONOMER
   KEGG R06978

3. L-2,4-diaminobutyrate:2-oxoglutarate 4-aminotransferase, EC 2.6.1.-, 2.6.1.76
   2-oxoglutarate + L-2,4-diazaniumylbutyrate ⇌ L-aspartate 4-semialdehyde + L-glutamate  (intracellular)
   Genes: BAV2373 or MetaCyc_GCKI_2417_MONOMER
   KEGG R06977

4. L-Aspartate-4-semialdehyde:NADP+ oxidoreductase (phosphorylating), EC 1.2.1.11
   H(+) + 4-phosphonato-L-aspartic acid(2-) + NADPH ⇌ L-aspartate 4-semialdehyde + NADP(+) + phosphate  (intracellular)
   Genes: BAV2267 or MetaCyc_GCKI_2309_MONOMER
   KEGG R02291

5. L-Homoserine:NAD+ oxidoreductase, EC 1.1.1.3
   H(+) + NADH(2-) + L-aspartate 4-semialdehyde ⇌ L-homoserine zwitterion + NAD(+)  (intracellular)
   Genes: BAV2163
   KEGG R01773

6. ATP:L-homoserine O-phosphotransferase, EC 2.7.1.39
   H(+) + O-phosphonato-L-homoserine(2-) + ADP ⇌ ATP + L-homoserine zwitterion  (intracellular)
   Genes: BAV2281 or MetaCyc_GCKI_2323_MONOMER
   KEGG R01771

7. L-homoserine:NADP+ oxidoreductase, EC 1.1.1.3
   H(+) + L-aspartate 4-semialdehyde + NADPH ⇌ L-homoserine zwitterion + NADP(+)  (intracellular)
   Genes: BAV2163 or MetaCyc_GCKI_2198_MONOMER
   KEGG R01775

8. p-Cumic alcohol:NADP+ oxidoreductase, EC 1.2.1.8
   H2O + betaine aldehyde + NADP(+) ⇌ 2 H(+) + betaine + NADPH  (intracellular)
   Genes: BAV1908
   KEGG R02566

9. p-cumic alcohol:NAD+ oxidoreductase, EC 1.2.1.3, 1.2.1.8
   H2O + betaine aldehyde + NAD(+) ⇌ 2 H(+) + NADH(2-) + betaine  (intracellular)
   Genes: BAV1908 or MetaCyc_GCKI_1936_MONOMER
   KEGG R02565

10. Trimethylaminoacetate:L-homosysteine S-methyltransferase, EC 2.1.1.5
   homocysteine zwitterion + betaine ⇌ N,N-dimethylglycine zwitterion + L-methionine zwitterion  (intracellular)
   Genes: BAV1594 or BAV2306 or BAV3066
   KEGG R02821

11. 3-Phospho-D-glycerate:NAD+ 2-oxidoreductase, EC 1.1.1.95
   H(+) + NADH(2-) + 3-phospho-hydroxypyruvate ⇌ 3-phospho-D-glycerate + NAD(+)  (intracellular)
   Genes: BAV3093 or MetaCyc_GCKI_3167_MONOMER
   KEGG R01513

12. 2-Phospho-D-glycerate 2,3-phosphomutase, EC 5.4.2.1, 5.4.2.4
   3-phospho-D-glycerate ⇌ 2-phospho-D-glycerate  (intracellular)
   Genes: BAV0243 or BAV0921 or MetaCyc_GCKI_247_MONOMER or MetaCyc_GCKI_944_MONOMER
   KEGG R01518

13. ATP:(R)-glycerate 3-phosphotransferase, EC 2.7.1.31
   H(+) + 3-phospho-D-glycerate + ADP ⇌ D-glycerate + ATP  (intracellular)
   Genes: BAV0697 or MetaCyc_GCKI_709_MONOMER
   KEGG R01514

14. D-Glycerate:NAD+ 2-oxidoreductase, EC 1.1.1.26, 1.1.1.29, 1.1.1.79, 1.1.1.81
   H(+) + NADH(2-) + 3-hydroxypyruvate ⇌ D-glycerate + NAD(+)  (intracellular)
   Genes: BAV2205
   KEGG R01388

15. D-Glycerate:NADP+ 2-oxidoreductase, EC 1.1.1.79, 1.1.1.81, 1.1.1.92
   H(+) + 3-hydroxypyruvate + NADPH ⇌ D-glycerate + NADP(+)  (intracellular)
   Genes: BAV2205
   KEGG R01392

16. dihydrolipoylprotein:NAD+ oxidoreductase, EC 1.8.1.4
   H(+) + NADH(2-) + lipoylprotein ⇌ dihydrolipoylprotein + NAD(+)  (intracellular)
   Genes: BAV1205 or BAV1665 or BAV1972
   KEGG R03815

17. S-aminomethyldihydrolipoylprotein:(6S)-tetrahydrofolate aminomethyltransferase (ammonia-forming), EC 2.1.2.10
   NH4(+) + dihydrolipoylprotein + (6R)-5,10-methylenetetrahydrofolate ⇌ (6S)-5,6,7,8-tetrahydrofolate + S(8)-aminomethyldihydrolipoylprotein  (intracellular)
   Genes: BAV0491 or BAV2961
   KEGG R04125

18. glycine:lipoylprotein oxidoreductase (decarboxylating and acceptor-aminomethylating), EC 1.4.4.2
   CO(2) + S(8)-aminomethyldihydrolipoylprotein ⇌ glycine + lipoylprotein  (intracellular)
   Genes: BAV0493
   KEGG R03425

19. L-Allothreonine acetaldehyde-lyase, EC 4.1.2.48, 4.1.2.49, 4.1.2.5
   glycine + acetaldehyde ⇌ L-allothreonine zwitterion  (intracellular)
   Genes: BAV1150
   KEGG R06171

20. 5,10-Methylenetetrahydrofolate:glycine hydroxymethyltransferase, EC 2.1.2.1
   (6R)-5,10-methylenetetrahydrofolate + H2O + glycine ⇌ L-serine + (6S)-5,6,7,8-tetrahydrofolate  (intracellular)
   Genes: BAV2961 or BAV0491 or MetaCyc_GCKI_3035_MONOMER
   KEGG R00945

21. O-phospho-L-serine phosphohydrolase, EC 3.1.3.2, 3.1.3.26, 3.1.3.3, 3.1.3.8
   H2O + O-phospho-L-serine ⇌ L-serine + phosphate  (intracellular)
   Genes: BAV1062 or MetaCyc_GCKI_1084_MONOMER
   KEGG R00582

22. L-serine ammonia-lyase, EC 4.2.1.13, 4.3.1.15, 4.3.1.17, 4.3.1.19
   NH4(+) + pyruvate ⇌ L-serine  (intracellular)
   Genes: BAV2384 or BAV2221 or BAV2664 or BAV3102 or MetaCyc_GCKI_2428_MONOMER
   KEGG R00220

23. CDP-diacylglycerol:L-serine 3-phosphatidyltransferase, EC 2.7.8.8
   H(+) + CMP + 3-sn-phosphatidyl-L-serine ⇌ a CDP-diacylglycerol + L-serine  (intracellular)
   Genes: BAV2670 or MetaCyc_GCKI_2730_MONOMER
   KEGG R01800

24. L-serine hydro-lyase [adding 1-C-(indol-3-yl)glycerol 3-phosphate; L-tryptophan and glyceraldehyde-3-phosphate-forming], EC 4.2.1.20
   H2O + D-glyceraldehyde 3-phosphate + L-tryptophan zwitterion ⇌ L-serine + (1S,2R)-1-C-(indol-3-yl)glycerol 3-phosphate(2-)  (intracellular)
   Genes: BAV1102 or BAV1103 or MetaCyc_GCKI_1124_MONOMER or MetaCyc_GCKI_1125_MONOMER
   KEGG R02722

25. L-Serine:glyoxylate aminotransferase, EC 2.6.1.45
   L-serine + glyoxylate ⇌ glycine + 3-hydroxypyruvate  (intracellular)
   Genes: BAV2961
   KEGG R00588

26. L-threonine acetaldehyde-lyase (glycine-forming), EC 4.1.2.48, 4.1.2.5
   glycine + acetaldehyde ⇌ L-threonine zwitterion  (intracellular)
   Genes: BAV1150 or MetaCyc_GCKI_1171_MONOMER
   KEGG R00751

27. L-threonine ammonia-lyase (2-oxobutanoate-forming), EC 4.3.1.19
   NH4(+) + 2-oxobutanoate ⇌ L-threonine zwitterion  (intracellular)
   Genes: BAV2221 or BAV2664 or BAV3102 or MetaCyc_GCKI_2257_MONOMER or MetaCyc_GCKI_2724_MONOMER or MetaCyc_GCKI_3176_MONOMER
   KEGG R00996

28. O-phospho-L-homoserine phosphate-lyase (adding water;L-threonine-forming), EC 4.2.3.1, 4.2.99.2
   O-phosphonato-L-homoserine(2-) + H2O ⇌ L-threonine zwitterion + phosphate  (intracellular)
   Genes: BAV2162 or MetaCyc_GCKI_2197_MONOMER
   KEGG R01466

29. L-threonine:NAD+ oxidoreductase, EC 1.1.1.103
   2 H(+) + NADH(2-) + L-2-amino-3-oxobutanoate ⇌ L-threonine zwitterion + NAD(+)  (intracellular)
   KEGG R01465

30. sarcosine:oxygen oxidoreductase (demethylating), EC 1.5.3.1
   H2O + sarcosine + dioxygen ⇌ hydrogen peroxide + glycine + formaldehyde  (intracellular)
   KEGG R00610

31. 3-Phosphoserine:2-oxoglutarate aminotransferase, EC 2.6.1.52
   2-oxoglutarate + O-phospho-L-serine ⇌ 3-phospho-hydroxypyruvate + L-glutamate  (intracellular)
   Genes: BAV1348 or MetaCyc_GCKI_1372_MONOMER
   KEGG R04173

32. ATP:L-aspartate 4-phosphotransferase, EC 2.7.2.4
   ATP + L-aspartate(1-) ⇌ 4-phosphonato-L-aspartic acid(2-) + ADP  (intracellular)
   Genes: BAV2558 or MetaCyc_GCKI_2615_MONOMER
   KEGG R00480

33. D-serine ammonia-lyase, EC 4.3.1.18
   NH4(+) + pyruvate ⇌ D-serine zwitterion  (intracellular)
   Genes: BAV2693 or MetaCyc_GCKI_2755_MONOMER
   KEGG R00221

34. choline:acceptor 1-oxidoreductase, EC 1.1.99.1
   choline + an oxidized electron acceptor ⇌ AH2 + betaine aldehyde  (intracellular)
   Genes: MetaCyc_GCKI_1935_MONOMER
   KEGG R01025

35. aminoacetone:oxygen oxidoreductase(deaminating), EC 1.4.3.21, 1.4.3.4
   NH4(+) + hydrogen peroxide + methylglyoxal ⇌ ammonioacetone + H2O + dioxygen  (intracellular)
   KEGG R02529

36. R08050, EC 1.14.11.-
   2-oxoglutarate + ectoine zwitterion + dioxygen ⇌ 5-hydroxyectoine + CO(2) + succinate(2-)  (intracellular)
   Genes: BAV2371
   KEGG R08050